AGORA 1.03 Propionibacterium jensenii DSM 20535: Squalene and cholesterol synthesis
Organism: Propionibacterium jensenii DSM 20535
4 reactions and 7 genes.

reaction | equation | compartment | EC | gene rule | PMID
Mevalonate Kinase (ATP) Cytosol | ATP + (R)-mevalonate -> (R)-5-phosphonatomevalonate(3-) + ADP + H+ | cytosol | - | g.207245.CDS.376 or g.207245.CDS.1793 | -
Phosphomevalonate Kinase, Cytosol | (R)-5-phosphonatomevalonate(3-) + ATP -> (R)-5-Diphosphomevalonate + ADP | cytosol | - | g.207245.CDS.57 | -
Diphosphomevalonate Decarboxylase, Cytosol | (R)-5-Diphosphomevalonate + ATP -> ADP + CO2 + Isopentenyl diphosphate + phosphate | cytosol | - | g.207245.CDS.926 | -
Isopentenyl-Diphosphate D-Isomerase | Isopentenyl diphosphate <-> Dimethylallyl diphosphate | cytosol | 5.3.3.2 | (g.207245.CDS.2109 or g.207245.CDS.947) or g.207245.CDS.746 | -

Genes: g.207245.CDS.926, g.207245.CDS.2109, g.207245.CDS.947, g.207245.CDS.746, g.207245.CDS.376, g.207245.CDS.1793, g.207245.CDS.57